One subsystem of SRR9222249.asm1 (Gibbons-Lab/2021_microbiome_course_data), a genome-scale metabolic model of an organism or community that the file does not name: 33 reactions and 31 genes.
The model file names no subsystems; reactions are grouped by the subsystem or pathway that their identifiers have in BiGG, VMH, KEGG or MetaCyc, so a group may be only a fragment of its pathway.

1. ATP synthase (four protons for one ATP) (periplasm), EC 3.6.3.14
   ADP [cytosol] + 4 H+ [periplasm] + Phosphate [cytosol] <-> ATP [cytosol] + H2O [cytosol] + 3 H+ [cytosol]
   Genes: (k141_66_104 and k141_66_111) or (k141_66_111 and k141_66_112) or (k141_66_104 and k141_66_111 and k141_66_112)

2. Calcium transport via ABC system, EC 3.6.3.8
   ATP [cytosol] + Calcium [extracellular space] + H2O [cytosol] -> ADP [cytosol] + Calcium [cytosol] + H+ [cytosol] + Phosphate [cytosol]
   Genes: k141_58_71

3. Ubiquinol   cytochrome c reductase
   2 Ferricytochrome c C42H52FeN8O6S2 [cytosol] + 2 H+ [cytosol] + Ubiquinol-8 [cytosol] -> 2 Ferrocytochrome c C42H53FeN8O6S2 [cytosol] + 2 H+ [periplasm] + Ubiquinone-8 [cytosol]

4. Cytochrome oxidase bd (ubiquinol-8: 2 protons)
   2 H+ [cytosol] + 0.5 O2 [cytosol] + Ubiquinol-8 [cytosol] -> H2O [cytosol] + 2 H+ [extracellular space] + Ubiquinone-8 [cytosol]
   Genes: k141_17_16 or k141_17_17

5. Cytochrome oxidase bd (ubiquinol-8: 2 protons) (periplasm)
   2 H+ [cytosol] + 0.5 O2 [cytosol] + Ubiquinol-8 [cytosol] -> H2O [cytosol] + 2 H+ [periplasm] + Ubiquinone-8 [cytosol]
   Genes: k141_17_16

6. Glycerol-3-phosphate dehydrogenase (ubiquinone-8)
   Glycerol 3-phosphate + Ubiquinone-8 -> Dihydroxyacetone phosphate + Ubiquinol-8  (cytosol)
   Genes: k141_94_22

7. Hydrogenase (ubiquinone-8: 2 protons) (periplasm)
   Hydrogen [cytosol] + 2 H+ [cytosol] + Ubiquinone-8 [cytosol] -> 2 H+ [periplasm] + Ubiquinol-8 [cytosol]
   Genes: (k141_94_16 and k141_94_17) or (k141_94_16 and k141_94_17 and k141_94_18)

8. D-lactate dehydrogenase
   D-Lactate + Ubiquinone-8 -> Pyruvate + Ubiquinol-8  (cytosol)
   Genes: k141_96_113

9. Pyruvate oxidase
   H2O + Pyruvate + Ubiquinone-8 -> Acetate + CO2 + Ubiquinol-8  (cytosol)
   Genes: k141_98_369

10. L-Lactate dehydrogenase (ubiquinone), EC 1.1.2.3
   L-Lactate + Ubiquinone-8 -> Pyruvate + Ubiquinol-8  (cytosol)
   Genes: k141_73_23

11. NADH dehydrogenase (ubiquinone-8 & 3 protons) (periplasm), EC 1.6.5.3
   4 H+ [cytosol] + NADH [cytosol] + Ubiquinone-8 [cytosol] -> 3 H+ [periplasm] + NAD+ [cytosol] + Ubiquinol-8 [cytosol]
   Genes: k141_98_311 or (k141_98_309 and k141_98_311)

12. NADH dehydrogenase (ubiquinone-8 )
   H+ + NADH + Ubiquinone-8 -> NAD+ + Ubiquinol-8  (cytosol)
   Genes: k141_67_68 or k141_98_311

13. NADPH Quinone Reductase (Ubiquinone-8)
   H+ + NADPH + Ubiquinone-8 -> NADP+ + Ubiquinol-8  (cytosol)
   Genes: k141_61_18

14. NAD transhydrogenase, EC 1.6.1.1, 1.6.1.2, 1.6.1.3
   NAD+ + NADPH -> NADH + NADP+  (cytosol)
   Genes: k141_63_121 or k141_68_120

15. Nitrite Reductase (NADH), EC 1.7.1.15, 1.7.1.4
   5 H+ + 3 NADH + Nitrite -> 2 H2O + 3 NAD+ + Ammonium  (cytosol)
   Genes: k141_63_221

16. Polyphosphate kinase
   ATP + Phosphate -> ADP + Diphosphate  (cytosol)
   Genes: k141_58_62

17. Polyphosphate kinase
   ATP + Diphosphate -> ADP + Inorganic triphosphate  (cytosol)
   Genes: k141_58_62

18. Quinol monooxygenase (Ubiquinol-8)
   2 O2 + Ubiquinol-8 -> 2 H+ + 2 Superoxide anion + Ubiquinone-8  (cytosol)

19. Succinate dehyrdogenase
   FADH2 + Ubiquinone-8 -> FAD + Ubiquinol-8  (cytosol)
   Genes: k141_63_99

20. Succinate dehydrogenase (irreversible)
   Ubiquinone-8 + Succinate -> Fumarate + Ubiquinol-8  (cytosol)
   Genes: k141_41_64

21. NAD(P) transhydrogenase (periplasm), EC 1.6.1.1
   2 H+ [periplasm] + NADH [cytosol] + NADP+ [cytosol] -> 2 H+ [cytosol] + NAD+ [cytosol] + NADPH [cytosol]
   Genes: k141_63_121

22. Thioredoxin reductase (NADPH), EC 1.6.4.5, 1.8.1.9
   H+ + NADPH + Oxidized thioredoxin -> NADP+ + Reduced thioredoxin  (cytosol)
   Genes: k141_44_1 or k141_63_32 or k141_96_182 or k141_96_88 or (k141_63_32 and k141_96_182)

23. Cytochrome oxidase bd (menaquinol-8: 2 protons) (periplasm)
   2 H+ [cytosol] + Menaquinol 8 [cytosol] + 0.5 O2 [cytosol] -> H2O [cytosol] + 2 H+ [periplasm] + Menaquinone 8 [cytosol]
   Genes: k141_17_16 or (k141_17_16 and k141_17_17 and k141_29_1 and k141_63_129)

24. Glycerol-3-phosphate dehydrogenase (menaquinone-8)
   Glycerol 3-phosphate + Menaquinone 8 -> Dihydroxyacetone phosphate + Menaquinol 8  (cytosol)
   Genes: k141_94_22

25. Hydrogenase (menaquinone8: 2 protons) (periplasm)
   Hydrogen [cytosol] + 2 H+ [cytosol] + Menaquinone 8 [cytosol] -> 2 H+ [periplasm] + Menaquinol 8 [cytosol]
   Genes: (k141_94_16 and k141_94_17) or (k141_94_16 and k141_94_17 and k141_94_18)

26. L-Lactate dehydrogenase (menaquinone), EC 1.1.2.3
   L-Lactate + Menaquinone 8 -> Menaquinol 8 + Pyruvate  (cytosol)
   Genes: k141_73_23

27. NADH dehydrogenase (menaquinone-8 & 0 protons)
   H+ + Menaquinone 8 + NADH -> Menaquinol 8 + NAD+  (cytosol)
   Genes: k141_67_68 or k141_98_311 or (k141_98_310 and k141_98_311)

28. NADH dehydrogenase (menaquinone-8 & 3 protons) (periplasm), EC 1.6.5.3
   4 H+ [cytosol] + Menaquinone 8 [cytosol] + NADH [cytosol] -> 3 H+ [periplasm] + Menaquinol 8 [cytosol] + NAD+ [cytosol]
   Genes: k141_98_311 or (k141_98_309 and k141_98_311)

29. NADPH Quinone Reductase (Menaquinone-8)
   H+ + Menaquinone 8 + NADPH -> Menaquinol 8 + NADP+  (cytosol)
   Genes: k141_74_24

30. Hydrogenase (Demethylmenaquinone-8: 2 protons) (periplasm), EC 1.18.99.1
   2-Demethylmenaquinone 8 [cytosol] + Hydrogen [cytosol] + 2 H+ [cytosol] -> 2-Demethylmenaquinol 8 [cytosol] + 2 H+ [periplasm]
   Genes: (k141_94_16 and k141_94_17) or (k141_94_16 and k141_94_17 and k141_94_18)

31. Tetrathionate Dehydrogenase Demethylmenaquinol 8 periplasm
   2-Demethylmenaquinol 8 [cytosol] + Tetrathionate [periplasm] -> 2-Demethylmenaquinone 8 [cytosol] + 2 H+ [periplasm] + 2 Thiosulfate [periplasm]

32. NADH dehydrogenase (demethylmenaquinone-8 & 3 protons) (periplasm), EC 1.6.5.3
   2-Demethylmenaquinone 8 [cytosol] + 4 H+ [cytosol] + NADH [cytosol] -> 2-Demethylmenaquinol 8 [cytosol] + 3 H+ [periplasm] + NAD+ [cytosol]
   Genes: k141_98_311 or (k141_98_309 and k141_98_311)

33. NADH dehydrogenase (demethylmenaquinone-8 & 0 protons)
   2-Demethylmenaquinone 8 + H+ + NADH -> 2-Demethylmenaquinol 8 + NAD+  (cytosol)
   Genes: k141_67_68 or k141_98_311 or (k141_98_310 and k141_98_311)

Genes: k141_66_104, k141_66_111, k141_66_112, k141_58_71, k141_17_16, k141_17_17, k141_29_1, k141_63_129, k141_94_22, k141_94_16, k141_94_17, k141_94_18, k141_96_113, k141_73_23, k141_67_68, k141_98_311, k141_98_310, k141_98_309, k141_61_18, k141_74_24, k141_63_121, k141_68_120, k141_63_221, k141_98_369, k141_58_62, k141_63_99, k141_41_64, k141_44_1, k141_63_32, k141_96_182, k141_96_88

Subsystem: Oxidative Phosphorylation